Path2Models BMID000000140275: Carotenoid biosynthesis
Organism: Thiobacillus denitrificans (strain ATCC 25259)
4 reactions and 2 genes.
The model assigns no subsystems; reactions are grouped by the KEGG pathway of their KEGG reaction, so a group may be only a fragment of its pathway. Arrows are two-way because the pipeline did not curate directions.

1. Geranylgeranyl-diphosphate:geranylgeranyl-diphosphate geranylgeranyltransferase, EC 2.5.1.32, 2.5.1.99
   2 Geranylgeranyl diphosphate <=> diphosphate(3-) + (1R,2R,3R)-prephytoene diphosphate  (intracellular)
   Genes: Tbd_1697

2. prephytoene diphosphate:geranylgeranyl-diphosphate geranylgeranyltransferase, EC 2.5.1.32
   diphosphate(3-) + 15-cis-phytoene <=> (1R,2R,3R)-prephytoene diphosphate  (intracellular)
   Genes: Tbd_1697

3. prephytoene diphosphate:geranylgeranyl-diphosphate geranylgeranyltransferase, EC 2.5.1.32, 2.5.1.99
   diphosphate(3-) + all-trans-phytoene <=> (1R,2R,3R)-prephytoene diphosphate  (intracellular)
   Genes: Tbd_1697

4. farnesyl-diphosphate:farnesyl-diphosphate farnesyltransferase, EC 2.5.1.-, 2.5.1.103, 2.5.1.21, 2.5.1.96
   2 Farnesyl diphosphate <=> diphosphate(3-) + presqualene diphosphate  (intracellular)
   Genes: MetaCyc_GHWG_1731_MONOMER